Path2Models BMID000000142165: Monoterpenoid biosynthesis
Organism: Chlamydia trachomatis IU888
2 reactions.
The model assigns no subsystems; reactions are grouped by the KEGG pathway of their KEGG reaction, so a group may be only a fragment of its pathway. Arrows are two-way because the pipeline did not curate directions.

1. geranyl-diphosphate diphosphate-lyase [(3S)-linalool-forming], EC 4.2.3.-, 4.2.3.25
   Geranyl diphosphate + H2O <=> diphosphate(3-) + (S)-linalool  (intracellular)

2. geranyl-diphosphate diphosphate-lyase [(3R)-linalool-forming], EC 4.2.3.26
   Geranyl diphosphate + H2O <=> diphosphate(3-) + (R)-linalool  (intracellular)